A KEGG organism pathway
Organism: Lactococcus lactis subsp. lactis IO-1 (Prokaryotes > Bacteria > Bacilli > Lactococcus)
Derived from the reference map by orthology, which does not show that the pathway is active here.

## Reaction sequence 1
Step 1: D-Fructose 6-phosphate => D-Glucosamine 6-phosphate. L-Glutamine + D-Fructose 6-phosphate <=> L-Glutamate + D-Glucosamine 6-phosphate (R00768, EC 2.6.1.16). Catalysed by glutamine---fructose-6-phosphate transaminase (isomerizing): glmS (lilo_0947).
Step 2: D-Glucosamine 6-phosphate => alpha-D-Glucosamine 1-phosphate. alpha-D-Glucosamine 1-phosphate <=> D-Glucosamine 6-phosphate (R02060, EC 5.4.2.10). Catalysed by phosphoglucosamine mutase: femD (lilo_0390).
Step 3: alpha-D-Glucosamine 1-phosphate => N-Acetyl-alpha-D-glucosamine 1-phosphate. Acetyl-CoA + alpha-D-Glucosamine 1-phosphate <=> CoA + N-Acetyl-alpha-D-glucosamine 1-phosphate (R05332, EC 2.3.1.157). Catalysed by bifunctional UDP-N-acetylglucosamine pyrophosphorylase / glucosamine-1-phosphate N-acetyltransferase: glmU (lilo_1887).
Step 4: N-Acetyl-alpha-D-glucosamine 1-phosphate => UDP-N-acetyl-alpha-D-glucosamine. UTP + N-Acetyl-alpha-D-glucosamine 1-phosphate <=> Diphosphate + UDP-N-acetyl-alpha-D-glucosamine (R00416, EC 2.7.7.23). Catalysed by bifunctional UDP-N-acetylglucosamine pyrophosphorylase / glucosamine-1-phosphate N-acetyltransferase: glmU.
Step 5: UDP-N-acetyl-alpha-D-glucosamine => UDP-N-acetyl-3-(1-carboxyvinyl)-D-glucosamine. Phosphoenolpyruvate + UDP-N-acetyl-alpha-D-glucosamine <=> UDP-N-acetyl-3-(1-carboxyvinyl)-D-glucosamine + Orthophosphate (R00660, EC 2.5.1.7). Catalysed by UDP-N-acetylglucosamine 1-carboxyvinyltransferase: murA1 (lilo_0271), murA2 (lilo_0438).
Step 6: UDP-N-acetyl-3-(1-carboxyvinyl)-D-glucosamine => UDP-N-acetylmuramate. UDP-N-acetylmuramate + NAD+ <=> UDP-N-acetyl-3-(1-carboxyvinyl)-D-glucosamine + NADH + H+ (R03191, EC 1.3.1.98). Catalysed by UDP-N-acetylmuramate dehydrogenase: murB (lilo_1064). Alternatively: UDP-N-acetylmuramate + NADP+ <=> UDP-N-acetyl-3-(1-carboxyvinyl)-D-glucosamine + NADPH + H+ (R03192, EC 1.3.1.98). Catalysed by UDP-N-acetylmuramate dehydrogenase: murB.

## Reaction sequence 2
Step 1: D-Glucose 1-phosphate => dTDP-glucose. dTTP + D-Glucose 1-phosphate <=> Diphosphate + dTDP-glucose (R02328, EC 2.7.7.24). Catalysed by glucose-1-phosphate thymidylyltransferase: rmlA (lilo_0157).
Step 2: dTDP-glucose => dTDP-4-oxo-6-deoxy-D-glucose. dTDP-glucose <=> dTDP-4-oxo-6-deoxy-D-glucose + H2O (R06513, EC 4.2.1.46). Catalysed by dTDP-glucose 4,6-dehydratase: rmlB (lilo_0161).
Step 3: dTDP-4-oxo-6-deoxy-D-glucose <=> dTDP-4-dehydro-beta-L-rhamnose (R06514, EC 5.1.3.13). Catalysed by dTDP-4-dehydrorhamnose 3,5-epimerase: cpsM (lilo_0159).
Step 4: dTDP-4-dehydro-beta-L-rhamnose => dTDP-L-rhamnose. dTDP-L-rhamnose + NADP+ <=> dTDP-4-dehydro-beta-L-rhamnose + NADPH + H+ (R02777, EC 1.1.1.133). Catalysed by dTDP-4-dehydrorhamnose reductase: rmlC (lilo_0163).

## Reaction sequence 3
Step 1: alpha-D-Galactose => alpha-D-Galactose 1-phosphate. ATP + alpha-D-Galactose <=> ADP + alpha-D-Galactose 1-phosphate (R01092, EC 2.7.1.6). Catalysed by galactokinase: galK (lilo_1971).
Step 2: alpha-D-Galactose 1-phosphate => UDP-alpha-D-galactose. UDP-glucose + alpha-D-Galactose 1-phosphate <=> D-Glucose 1-phosphate + UDP-alpha-D-galactose (R00955, EC 2.7.7.12). Catalysed by UDPglucose--hexose-1-phosphate uridylyltransferase: galT (lilo_1970).

## Reaction sequence 4
Step 1: UDP-glucose <=> UDP-alpha-D-galactose (R00291, EC 5.1.3.2). Catalysed by UDP-glucose 4-epimerase: galE (lilo_1969).
Step 2: UDP-alpha-D-galactose <=> UDP-alpha-D-galactofuranose (R00505, EC 5.4.99.9). Catalysed by UDP-galactopyranose mutase: lilo_0177.

## Reaction sequence 5 (genes listed for only part of it)
Step 1: alpha-D-Glucose => alpha-D-Glucose 6-phosphate. ATP + alpha-D-Glucose <=> ADP + alpha-D-Glucose 6-phosphate (R01786, EC 2.7.1.2). Catalysed by glucokinase: glk (lilo_2014).
Step 2: alpha-D-Glucose 6-phosphate => D-Glucose 1-phosphate. Reaction R00959. No gene is listed for this step.
Step 3: D-Glucose 1-phosphate => UDP-glucose. UTP + D-Glucose 1-phosphate <=> Diphosphate + UDP-glucose (R00289, EC 2.7.7.9). Catalysed by UTP--glucose-1-phosphate uridylyltransferase: hasC (lilo_1313).

## Further reactions
D-Fructose 6-phosphate <=> D-Mannose 6-phosphate. D-Mannose 6-phosphate <=> D-Fructose 6-phosphate (R00772, EC 5.3.1.8). Catalysed by mannose-6-phosphate isomerase: pmi (lilo_0700).
UDP-glucuronate => UDP-D-xylose. UDP-glucuronate <=> UDP-D-xylose + CO2 (R01384, EC 4.1.1.35). Catalysed by UDP-glucuronate decarboxylase: ycbD (lilo_0175).
UDP-N-acetyl-alpha-D-glucosamine <=> UDP-N-acetyl-D-mannosamine (R00420, EC 5.1.3.14). Catalysed by UDP-N-acetylglucosamine 2-epimerase (non-hydrolysing): wecB (lilo_0587), ymjF (lilo_1205).
D-Glucose 1-phosphate => ADP-glucose. ATP + D-Glucose 1-phosphate <=> Diphosphate + ADP-glucose (R00948, EC 2.7.7.27). Catalysed by glucose-1-phosphate adenylyltransferase: glgC (lilo_0630), glgD (lilo_0631).
alpha-D-Glucose 6-phosphate <=> D-Fructose 6-phosphate (R13199, EC 5.3.1.9). Catalysed by glucose-6-phosphate isomerase: pgiA (lilo_2140).
UDP-L-arabinose <=> UDP-L-arabinofuranose (R09009, EC 5.4.99.9). Catalysed by UDP-galactopyranose mutase: lilo_0177.
D-Fructose => D-Fructose 6-phosphate. ATP + D-Fructose <=> ADP + D-Fructose 6-phosphate (R00760, EC 2.7.1.4). Catalysed by fructokinase: scrK (lilo_0574), scrK (lilo_1405).

Name of this pathway: Biosynthesis of nucleotide sugars - Lactococcus lactis subsp. lactis IO-1
KEGG pathway lls01250
Class: Pathway map

## Modules complete in this genome
UDP-Gal biosynthesis, Gal => UDP-Gal (M00554)
dTDP-L-Rha biosynthesis, Glc-1P => dTDP-L-Rha (M00793)
UDP-GlcNAc biosynthesis, prokaryotes, Fru-6P => UDP-GlcNAc (M00909)
UDP-MurNAc biosynthesis, Fru-6P => UDP-MurNAc (M00995)
UDP-Galf biosynthesis, UDP-Glc => UDP-Galf (M01004)
